One subsystem of Lachnobacterium_bovis_NK4B19_[LacbovNK4B19_FD]-draft (thh32/MiMiC2), a genome-scale metabolic model of Lachnobacterium bovis NK4B19: 20 reactions and 6 genes.

1. L-Cystine L-Cysteine-lyase (deaminating), EC 4.4.1.1, 4.2.1.15
   H2O + L-Cystine ⇌ Pyruvate + NH3 + Thiocysteine  (cytosol)
   Genes: scaffold00012_44131_43052 or scaffold00012_42950_41805 or scaffold00040_4271_5530

2. O3-Acetyl-L-serine acetate-lyase (adding hydrogen sulfide), EC 2.5.1.48
   O-Acetyl-L-serine + H2S2O3 ⇌ H+ + Acetate + S-sulfocysteine  (cytosol)
   Genes: scaffold00012_44131_43052 or scaffold00040_4256_5524

3. O-Acetyl-L-homoserine succinate-lyase (adding cysteine), EC 2.5.1.48
   O-Acetyl-L-homoserine + L-Cysteine ⇌ H+ + Acetate + Cystathionine  (cytosol)
   Genes: scaffold00012_44131_43052 or scaffold00040_4256_5524

4. O-Acetylhomoserine succinate-lyase (adding cysteine), EC 2.5.1.48
   Selenocysteine + O-Acetylhomoserine ⇌ H+ + Acetate + Selenocystathionine  (cytosol)
   Genes: scaffold00012_44131_43052 or scaffold00040_4256_5524

5. Selenocystathionine L-homocysteine-lyase (deaminating), EC 4.4.1.13, 4.4.1.6, 4.4.1.8
   H2O + Selenocystathionine → Pyruvate + NH3 + Selenohomocysteine  (cytosol)
   Genes: scaffold00012_42950_41805

6. 5-methyltetrahydropteroyltri-L-glutamate:L-selenohomocysteine Se-methyltransferase, EC 2.1.1.13
   5-Methyltetrahydropteroyltri-L-glutamate + Selenohomocysteine ⇌ Tetrahydropteroyltri-L-glutamate + Selenomethionine  (cytosol)
   Genes: scaffold00023_35752_33326 or scaffold00039_721_1812

7. O4-succinyl-L-homoserine:L-selenocysteine Se-(3-amino-3-carboxypropyl)transferase, EC 2.5.1.48
   Selenocysteine + O-Succinylhomoserine ⇌ H+ + Succinate + Selenocystathionine  (cytosol)
   Genes: scaffold00012_44131_43052 or scaffold00040_4256_5524

8. O-Succinyl-L-homoserine succinate-lyase (adding cysteine), EC 2.5.1.48
   H+ + Succinate + Cystathionine ⇌ L-Cysteine + O-Succinyl-L-homoserine  (cytosol)
   Genes: scaffold00012_44131_43052 or scaffold00040_4256_5524

9. L-Cysteine hydrogen-sulfide-lyase (deaminating; pyruvate-forming), EC 4.4.1.1, 4.2.1.15
   H2O + L-Cysteine → H+ + Pyruvate + NH3 + H2S  (cytosol)
   Genes: scaffold00012_44131_43052 or scaffold00012_42950_41805 or scaffold00040_4271_5530

10. O4-succinyl-L-homoserine:hydrogen sulfide S-(3-amino-3-carboxypropyl)transferase, EC 2.5.1.48
   H2S + O-Succinyl-L-homoserine ⇌ Homocysteine + Succinate  (cytosol)
   Genes: scaffold00012_44131_43052 or scaffold00040_4256_5524

11. O-succinylhomoserine lyase (methanethiol), EC 2.5.1.48
   MTTL + O-Succinyl-L-homoserine ⇌ H+ + L-Methionine + Succinate  (cytosol)
   Genes: scaffold00012_44131_43052 or scaffold00040_4256_5524

12. O-Succinyl-L-homoserine succinate-lyase (adding cysteine), EC 2.5.1.48
   L-Cysteine + O-Succinyl-L-homoserine ⇌ H+ + Succinate + (2R)-2-azaniumyl-4-{[(2R)-2-azaniumyl-2-carboxylatoethyl]sulfanyl}butanoate  (cytosol)
   Genes: scaffold00012_44131_43052 or scaffold00040_4256_5524

13. L-cystathionine L-homocysteine-lyase (deaminating; pyruvate-forming), EC 4.4.1.13, 4.4.1.6, 4.4.1.8
   H2O + (2R)-2-azaniumyl-4-{[(2R)-2-azaniumyl-2-carboxylatoethyl]sulfanyl}butanoate → Pyruvate + NH3 + Homocysteine  (cytosol)
   Genes: scaffold00012_42950_41805

14. 5-Methyltetrahydropteroyltri-L-glutamate:L-homocysteine S-methyltransferase, EC 2.1.1.14
   Homocysteine + 5-Methyltetrahydropteroyltri-L-glutamate → L-Methionine + Tetrahydropteroyltri-L-glutamate  (cytosol)
   Genes: scaffold00039_721_1812

15. O-Succinyl-L-homoserine succinate-lyase (deaminating; 2-oxobutanoate-forming), EC 2.5.1.48
   H2O + O-Succinyl-L-homoserine → H+ + NH3 + 2-Oxobutyrate + Succinate  (cytosol)
   Genes: scaffold00012_44131_43052 or scaffold00040_4256_5524

16. O-phosphorylhomoserine:selenocysteine Se-(3-amino-3-carboxypropyl)transferase, EC 2.5.1.48
   Selenocysteine + O-Phosphorylhomoserine ⇌ Phosphate + H+ + Selenocystathionine  (cytosol)
   Genes: scaffold00012_44131_43052 or scaffold00040_4256_5524

17. Cystathionine L-homocysteine-lyase (deaminating), EC 4.4.1.13, 4.4.1.6, 4.4.1.8
   H2O + Cystathionine → Pyruvate + NH3 + Homocysteine  (cytosol)
   Genes: scaffold00012_42950_41805

18. S-Alkyl-L-cysteine alkylthiol-lyase (deaminating), EC 4.4.1.13, 4.4.1.6, 4.4.1.8
   H2O + H+ + S-Alkyl-L-cysteine → Pyruvate + NH3 + Alkyl thiol  (cytosol)
   Genes: scaffold00012_42950_41805

19. RS-CH2-CH(NH3+)COO- thiol-lyase (deaminating), EC 4.4.1.13, 4.4.1.6, 4.4.1.8
   H2O + H+ + S-Aryl-L-cysteine → Pyruvate + NH3 + RSH  (cytosol)
   Genes: scaffold00012_42950_41805

20. O-phosphorylhomoserine:selenocysteine Se-(3-amino-3-carboxypropyl)transferase, EC 2.5.1.48
   Selenocysteine + O-Phospho-L-homoserine → Phosphate + Selenocystathionine  (cytosol)
   Genes: scaffold00012_44131_43052 or scaffold00040_4256_5524

Genes: scaffold00012_44131_43052, scaffold00012_42950_41805, scaffold00040_4271_5530, scaffold00040_4256_5524, scaffold00039_721_1812, scaffold00023_35752_33326

Subsystem: L-methionine biosynthesis II (plants)